Cardiolipin Biosynthesis CL(14:0/15:0/21:0/23:0) (SMP0199463)

Organism: Homo sapiens
Category: Metabolic

Summary
Cardiolipin (CL) is an important component of the inner mitochondrial membrane where it constitutes about 20% of the total lipid composition. It is essential for the optimal function of numerous enzymes that are involved in mitochondrial energy metabolism (Wikipedia). Cardiolipin biosynthesis occurs mainly in the mitochondria, but there also exists an alternative synthesis route for CDP-diacylglycerol that takes place in the endoplasmic reticulum. This second route may supplement this pathway. All membrane-localized enzymes are coloured dark green in the image. First, dihydroxyacetone phosphate (or glycerone phosphate) from glycolysis is used by the cytosolic enzyme glycerol-3-phosphate dehydrogenase [NAD(+)] to synthesize sn-glycerol 3-phosphate. Second, the mitochondrial outer membrane enzyme glycerol-3-phosphate acyltransferase esterifies an acyl-group to the sn-1 position of sn-glycerol 3-phosphate to form 1-acyl-sn-glycerol 3-phosphate (lysophosphatidic acid or LPA). Third, the enzyme 1-acyl-sn-glycerol-3-phosphate acyltransferase converts LPA into phosphatidic acid (PA or 1,2-diacyl-sn-glycerol 3-phosphate) by esterifying an acyl-group to the sn-2 position of the glycerol backbone. PA is then transferred to the inner mitochondrial membrane to continue cardiolipin synthesis. Fourth, magnesium-dependent phosphatidate cytidylyltransferase catalyzes the conversion of PA into CDP-diacylglycerol. Fifth, CDP-diacylglycerol--glycerol-3-phosphate 3-phosphatidyltransferase synthesizes phosphatidylglycerophosphate (PGP). Sixth, phosphatidylglycerophosphatase and protein-tyrosine phosphatase dephosphorylates PGP to form phosphatidylglycerol (PG). Last, cardiolipin synthase catalyzes the synthesis of cardiolipin by transferring a phosphatidyl group from a second CDP-diacylglycerol to PG. It requires a divalent metal cation cofactor.

References
PMID 16678169, PMID 21173190, PMID 22409430, PMID 18238778, PMID 16460752, PMID 24549054, PMID 7772607, PMID 14702039, PMID 17974005